S-Adenosyl-L-Methionine Biosynthesis (SMP0440995)

Organism: Mitsuokella multacida DSM 20544
Category: Metabolite Pathway / Metabolic
Propagated by homology from SMP0000857

Description:
S-adenosyl-L-methionine biosynthesis(SAM) is synthesized in the cytosol of the cell from L-methionine and ATP. This reaction is catalyzed by methionine adenosyltransferase. L methione is taken up from the environment through a complex reaction coupled transport and then proceeds too synthesize the s adenosylmethionine through a adenosylmethionine synthase. S-adenosylmethionine then interacts with a hydrogen ion through an adenosylmethionine decarboxylase resulting in a carbon dioxide and a S-adenosyl 3-methioninamine. This compound interacts with a putrescine through a spermidine synthase resulting in a spermidine, a hydrogen ion and a S-methyl-5'-thioadenosine. The latter compound is degraded by interacting with a water molecule through a 5' methylthioadenosine nucleosidase resulting in an adenine and a S-methylthioribose which is then release into the environment